Cardiolipin Biosynthesis CL(i-14:0/a-17:0/a-17:0/a-21:0) (SMP0061522, PW062474)

Organism: Homo sapiens
Category: Disease

Summary:
Cardiolipin (CL) is an important component of the inner mitochondrial membrane where it constitutes about 20% of the total lipid composition. It is essential for the optimal function of numerous enzymes that are involved in mitochondrial energy metabolism. (Wikipedia) Cardiolipin biosynthesis occurs mainly in the mitochondria, but there also exists an alternative synthesis route for CDP-diacylglycerol that takes place in the endoplasmic reticulum. This second route may supplement this pathway. All membrane-localized enzymes are coloured dark green in the image. First, dihydroxyacetone phosphate (or glycerone phosphate) from glycolysis is used by the cytosolic enzyme glycerol-3-phosphate dehydrogenase [NAD(+)] to synthesize sn-glycerol 3-phosphate. Second, the mitochondrial outer membrane enzyme glycerol-3-phosphate acyltransferase esterifies an acyl-group to the sn-1 position of sn-glycerol 3-phosphate to form 1-acyl-sn-glycerol 3-phosphate (lysophosphatidic acid or LPA). Third, the enzyme 1-acyl-sn-glycerol-3-phosphate acyltransferase converts LPA into phosphatidic acid (PA or 1,2-diacyl-sn-glycerol 3-phosphate) by esterifying an acyl-group to the sn-2 position of the glycerol backbone. PA is then transferred to the inner mitochondrial membrane to continue cardiolipin synthesis. Fourth, magnesium-dependent phosphatidate cytidylyltransferase catalyzes the conversion of PA into CDP-diacylglycerol. Fifth, CDP-diacylglycerol--glycerol-3-phosphate 3-phosphatidyltransferase synthesizes phosphatidylglycerophosphate (PGP). Sixth, phosphatidylglycerophosphatase and protein-tyrosine phosphatase dephosphorylates PGP to form phosphatidylglycerol (PG). Last, cardiolipin synthase catalyzes the synthesis of cardiolipin by transferring a phosphatidyl group from a second CDP-diacylglycerol to PG. It requires a divalent metal cation cofactor. Newly synthesized cardiolipins undergo remodeling, a process carried out by the enzyme tafazzin. A mutated tafazzin gene disrupts this post-synthetic remodeling and causes Barth syndrome (BTHS), an X-linked human disease (PMID: 16973164). BTHS patients seem to lack acyl specificity and consequently, many potential cardiolipin species can exist (PMID: 16226238).

Reactions and transport:
1. NADH + Dihydroxyacetone phosphate + Hydrogen Ion => NAD + Glycerol 3-phosphate; catalyst: Glycerol-3-phosphate dehydrogenase [NAD(+)], cytoplasmic (GPD1)
2. Isotetradecanoyl-CoA + Glycerol 3-phosphate => Coenzyme A + LPA(i-14:0/0:0); catalyst: Glycerol-3-phosphate acyltransferase 1, mitochondrial (GPAM)
3. LPA(i-14:0/0:0) + Anteisoheptadecanoyl-CoA => Coenzyme A + PA(i-14:0/a-17:0); catalyst: 1-acyl-sn-glycerol-3-phosphate acyltransferase epsilon (AGPAT5)
4. PA(i-14:0/a-17:0) + Cytidine triphosphate => CDP-DG(i-14:0/a-17:0) + Pyrophosphate; catalyst: Phosphatidate cytidylyltransferase 2 (CDS2); EC 2.7.7.41
5. CDP-DG(i-14:0/a-17:0) + Glycerol 3-phosphate => Cytidine monophosphate + PGP(i-14:0/a-17:0); catalyst: CDP-diacylglycerol--glycerol-3-phosphate 3-phosphatidyltransferase, mitochondrial (PGS1); EC 2.7.8.5
6. Water + PGP(i-14:0/a-17:0) => PG(i-14:0/a-17:0) + Phosphate; catalyst: Phosphatidylglycerophosphatase and protein-tyrosine phosphatase 1 (PTPMT1)
7. PG(i-14:0/a-17:0) + CDP-DG(a-17:0/a-21:0) => Cytidine monophosphate + CL(i-14:0/a-17:0/a-17:0/a-21:0); catalyst: Cardiolipin synthase (CRLS1)

Linked pathways:
Glycolysis via Dihydroxyacetone phosphate

Proteins:
Phosphatidate cytidylyltransferase 2 (CDS2, O95674); Cardiolipin synthase (CRLS1, Q9UJA2); CDP-diacylglycerol--glycerol-3-phosphate 3-phosphatidyltransferase, mitochondrial (PGS1, Q32NB8); Glycerol-3-phosphate acyltransferase 1, mitochondrial (GPAM, Q9HCL2); Glycerol-3-phosphate dehydrogenase [NAD(+)], cytoplasmic (GPD1, P21695); Phosphatidylglycerophosphatase and protein-tyrosine phosphatase 1 (PTPMT1, Q8WUK0); 1-acyl-sn-glycerol-3-phosphate acyltransferase epsilon (AGPAT5, Q9NUQ2)

Metabolites:
Anteisoheptadecanoyl-CoA; CDP-DG(a-17:0/a-21:0); CDP-DG(i-14:0/a-17:0); CL(i-14:0/a-17:0/a-17:0/a-21:0); Coenzyme A; Cytidine monophosphate; Cytidine triphosphate; Dihydroxyacetone phosphate; Glycerol 3-phosphate; Hydrogen Ion; Isotetradecanoyl-CoA; LPA(i-14:0/0:0); NAD; NADH; PA(i-14:0/a-17:0); PG(i-14:0/a-17:0); PGP(i-14:0/a-17:0); Phosphate; Pyrophosphate; Water

References:
PMID 16678169, PMID 21173190, PMID 22409430, PMID 18238778, PMID 16460752, PMID 24549054, PMID 7772607, PMID 14702039, PMID 17974005